Methane metabolism in an organism or community that the file does not name
Subsystem of cochliobolus_maize_leaf_community (niazchebuet/mazie_CH), a genome-scale metabolic model of an organism or community that the file does not name. It holds 19 reactions and 24 genes.
The model file names no subsystems; reactions are grouped by the subsystem or pathway that their identifiers have in BiGG, VMH, KEGG or MetaCyc, so a group may be only a fragment of its pathway.

1. formate NADP+ oxidoreductase (R00134[p])
   NADP + Carboxyl-Group <-> H+ + NADPH + CO2  (compartment p)
   Genes: GRMZM2G085078

2. methanol NAD+ oxidoreductase (R00605[c])
   NAD + Methanol <-> H+ + NADH + Formaldehyde  (cytosol)
   Genes: GRMZM2G025882

3. methanol NAD+ oxidoreductase (R00605[d])
   NAD + Methanol <-> H+ + NADH + Formaldehyde  (d)
   Genes: GRMZM2G025882

4. methanol NAD+ oxidoreductase (R00605[q])
   Methanol + NAD -> Formaldehyde + NADH + H+  (q)
   Genes: GRMZM2G025882

5. Methanol oxygen oxidereductase (R00608[q])
   Oxygen + Methanol <-> Hydrogen Peroxide + Formaldehyde  (q)

6. Methanol oxygen oxidereductase (R00608[x])
   Oxygen + Methanol <-> Hydrogen Peroxide + Formaldehyde  (compartment x)

7. ATP D-fructose-6-phosphate 1-phosphotransferase (R00756[q])
   D-Fructose 6-Phosphate + ATP -> D-Fructose 1,6-Bisphosphate + ADP  (q)
   Genes: GRMZM2G127717

8. D-Fructose-1,6-bisphosphate 1-phosphohydrolase (R00762[p])
   D-Fructose 1,6-Bisphosphate + H2O -> Orthophosphate + D-Fructose 6-Phosphate  (compartment p)
   Genes: GRMZM2G322953

9. D-fructose-1,6-bisphosphate D-glyceraldehyde-3-phosphate-lyase (glycerone-phosphate-forming) (R01068[p])
   D-Fructose 1,6-Bisphosphate <-> Dihydroxy-Acetone-Phosphate + D-Glyceraldehyde 3-Phosphate  (compartment p)
   Genes: GRMZM2G089365 or GRMZM2G046284 or GRMZM2G057823 or GRMZM2G066024 or GRMZM2G097638 or GRMZM2G097636 or GRMZM5G844329 or GRMZM2G353125 or IDP1438 or GRMZM2G345493 or GRMZM2G069195 or GRMZM2G431708 or GRMZM2G074454 or GRMZM2G088114 or GRMZM2G407406 or GRMZM2G155253 or ald1

10. 5,10-Methenyltetrahydromethanopterin 10-hydrolase (decyclizing) (R03464[c])
   5,10-Methenyltetrahydromethanopterin + H2O <-> 5-Formyl-5,6,7,8-Tetrahydromethanopterin + H+  (cytosol)
   Genes: AC186493.4_FGP002 or AC207620.2_FGP007

11. 5,10-Methenyltetrahydromethanopterin 10-hydrolase (decyclizing) (R03464[d])
   5,10-Methenyltetrahydromethanopterin + H2O <-> 5-Formyl-5,6,7,8-Tetrahydromethanopterin + H+  (d)
   Genes: AC186493.4_FGP002 or AC207620.2_FGP007

12. (2R)-O-phospho-3-sulfolactate sulfo-lyase (R07476[c])
   (2R)-O-Phospho-3-Sulfolactate <-> Sulfite + Phospho-Enol-Pyruvate  (cytosol)
   Genes: GRMZM2G043147

13. (2R)-O-phospho-3-sulfolactate sulfo-lyase (R07476[d])
   (2R)-O-Phospho-3-Sulfolactate <-> Sulfite + Phospho-Enol-Pyruvate  (d)
   Genes: GRMZM2G043147

14. ATP D-fructose-6-phosphate 1-phosphotransferase (R00756[c])
   ATP + D-Fructose 6-Phosphate -> D-Fructose 1,6-Bisphosphate + ADP  (cytosol)
   Genes: GRMZM2G127717

15. D-Fructose-1,6-bisphosphate 1-phosphohydrolase (R00762[c])
   H2O + D-Fructose 1,6-Bisphosphate -> Orthophosphate + D-Fructose 6-Phosphate  (cytosol)
   Genes: GRMZM2G322953

16. D-fructose-1,6-bisphosphate D-glyceraldehyde-3-phosphate-lyase (glycerone-phosphate-forming) (R01068[c])
   D-Fructose 1,6-Bisphosphate <-> Dihydroxy-Acetone-Phosphate + D-Glyceraldehyde 3-Phosphate  (cytosol)
   Genes: GRMZM2G089365 or GRMZM2G046284 or GRMZM2G057823 or GRMZM2G066024 or GRMZM2G097638 or GRMZM2G097636 or GRMZM5G844329 or GRMZM2G353125 or IDP1438 or GRMZM2G345493 or GRMZM2G069195 or GRMZM2G431708 or GRMZM2G074454 or GRMZM2G088114 or GRMZM2G407406 or GRMZM2G155253 or ald1

17. ATP D-fructose-6-phosphate 1-phosphotransferase (R00756[d])
   ATP + D-Fructose 6-Phosphate -> D-Fructose 1,6-Bisphosphate + ADP  (d)
   Genes: GRMZM2G127717

18. D-Fructose-1,6-bisphosphate 1-phosphohydrolase (R00762[d])
   H2O + D-Fructose 1,6-Bisphosphate -> Orthophosphate + D-Fructose 6-Phosphate  (d)
   Genes: GRMZM2G322953

19. D-fructose-1,6-bisphosphate D-glyceraldehyde-3-phosphate-lyase (glycerone-phosphate-forming) (R01068[d])
   D-Fructose 1,6-Bisphosphate <-> Dihydroxy-Acetone-Phosphate + D-Glyceraldehyde 3-Phosphate  (d)
   Genes: GRMZM2G089365 or GRMZM2G046284 or GRMZM2G057823 or GRMZM2G066024 or GRMZM2G097638 or GRMZM2G097636 or GRMZM5G844329 or GRMZM2G353125 or IDP1438 or GRMZM2G345493 or GRMZM2G069195 or GRMZM2G431708 or GRMZM2G074454 or GRMZM2G088114 or GRMZM2G407406 or GRMZM2G155253 or ald1

Genes: GRMZM2G085078, GRMZM2G025882, GRMZM2G127717, GRMZM2G322953, GRMZM2G089365, GRMZM2G046284, GRMZM2G057823, GRMZM2G066024, GRMZM2G097638, GRMZM2G097636, GRMZM5G844329, GRMZM2G353125, IDP1438, GRMZM2G345493, GRMZM2G069195, GRMZM2G431708, GRMZM2G074454, GRMZM2G088114, GRMZM2G407406, GRMZM2G155253, ald1, AC186493.4_FGP002, AC207620.2_FGP007, GRMZM2G043147